Path2Models BMID000000141613: Phenylalanine metabolism
Organism: Thermoanaerobacter wiegelii Rt8.B1
8 reactions and 6 genes.
The model assigns no subsystems; reactions are grouped by the KEGG pathway of their KEGG reaction, so a group may be only a fragment of its pathway. Arrows are two-way because the pipeline did not curate directions.

1. L-Phenylalanine:2-oxoglutarate aminotransferase, EC 2.6.1.1, 2.6.1.24, 2.6.1.42, 2.6.1.5, 2.6.1.57, 2.6.1.58, 2.6.1.60, 2.6.1.7, 2.6.1.9
   2-oxoglutarate + L-phenylalanine ⇌ keto-phenylpyruvate + L-glutamate  (intracellular)
   Genes: Thewi_2032 or Thewi_1323

2. L-phenylalanine:NAD+ oxidoreductase (deaminating), EC 1.4.1.20, 1.4.1.9
   H2O + NAD(+) + L-phenylalanine ⇌ H(+) + NADH(2-) + NH4(+) + keto-phenylpyruvate  (intracellular)
   Genes: Thewi_1323 or Thewi_2032

3. phenylpropanoate:NAD+ delta2-oxidoreductase, EC 1.3.1.31
   H(+) + NADH(2-) + (2E)-3-phenylprop-2-enoate ⇌ 3-phenylpropionate + NAD(+)  (intracellular)
   Genes: Thewi_0323

4. (S)-3-hydroxyacyl-CoA:NAD+ oxidoreductase, EC 1.1.1.157, 1.1.1.35
   H(+) + NADH(2-) + 3-oxoadipyl-CoA(5-) ⇌ 3-hydroxyadipyl-CoA + NAD(+)  (intracellular)
   Genes: Thewi_0620

5. acetaldehyde:NAD+ oxidoreductase (CoA-acetylating), EC 1.2.1.10
   H(+) + NADH(2-) + acetyl-CoA(4-) ⇌ CoA + acetaldehyde + NAD(+)  (intracellular)
   Genes: Thewi_2535

6. 2-phenylacetamide amidohydrolase, EC 3.5.1.4
   H(+) + H2O + 2-phenylacetamide ⇌ H(+) + NH4(+) + phenylacetate  (intracellular)
   Genes: Thewi_1890

7. L-Phenylalanine:oxygen oxidoreductase (deaminating), EC 1.4.3.2
   H2O + dioxygen + L-phenylalanine ⇌ NH4(+) + keto-phenylpyruvate + hydrogen peroxide  (intracellular)
   Genes: Thewi_1323 or Thewi_2032

8. L-phenylalanine:pyruvate aminotransferase, EC 2.6.1.58
   pyruvate + L-phenylalanine ⇌ keto-phenylpyruvate + L-alanine zwitterion  (intracellular)
   Genes: Thewi_1323 or Thewi_2032